pseudo reaction in an organism or community that the file does not name
Subsystem of Model Exported from COBRA Toolbox (emilpaulitz/PCM), a genome-scale metabolic model of an organism or community that the file does not name. It holds 16 reactions.

1. PigmentPool (biomass)
   0.1305 beta-Carotene + [PR010401] Chlorophyll_a + 0.3212 [PR010401] Chlorophyll_b + 0.0112 Zeaxanthin + 0.0112 Antheraxanthin + 0.1497 Lutein + 0.0596 neoxanthin + 0.0112 Violaxanthin -> Pigments  (chloroplast)

2. BiomassRxn (biomass)
   5 H2O, water + 10 Adenosine 5-triphosphate + 6 NADPH + 2.5 O2, oxygen + Glucose + 5 H+, proton + Lipid + NAD+ + Secondary metabolites and precursors prod. in chloroplast + Pigments + Proteins + Starch, X+5 glucose units -> 5 NADP+ + 10 Adenosine 5-diphosphate + 10 Orthophosphate  (chloroplast)

3. ProteinPool (biomass)
   0.301 L-Alanyl-tRNA + 0.225 L-Lysyl-tRNA + 0.377 L-Leucyl-tRNA + 0.262 L-Arginyl-tRNA(Arg) + 0.147 Glutaminyl-tRNA + 0.267 Glycyl-tRNA(Gly) + 0.094 L-Methionyl-tRNA + 0.341 L-Seryl-tRNA(Ser) + 0.257 L-Valyl-tRNA(Val) + 0.122 L-Prolyl-tRNA(Pro) + 0.105 L-Tyrosyl-tRNA(Tyr) + 0.209 L-Aspartyl-tRNA(Asp) + 0.252 L-Glutamyl-tRNA(Glu) + 0.094 L-Histidyl-tRNA(His) + 0.192 L-Threonyl-tRNA(Thr) + 0.073 L-Cysteinyl-tRNA(Cys) + 0.194 L-Isoleucyl-tRNA(Ile) + 0.162 L-Asparaginyl-tRNA(Asn) + 0.156 L-Phenylalanyl-tRNA(Phe) + 0.502 L-Tryptophanyl-tRNA(Trp) -> 0.105 tRNA(Tyr) + 0.301 tRNA(Ala) + 0.262 tRNA(Arg) + 0.162 tRNA(Asn) + 0.209 tRNA(Asp) + 0.073 tRNA(Cys) + 0.147 tRNA(Gln) + 0.267 tRNA(Gly) + 0.094 tRNA(His) + 0.194 tRNA(Ile) + 0.377 tRNA(Leu) + 0.225 tRNA(Lys) + 0.094 tRNA(Met) + 0.156 tRNA(Phe) + 0.122 tRNA(Pro) + 0.341 tRNA(Ser) + 0.192 tRNA(Thr) + 0.502 tRNA(Trp) + 0.257 tRNA(Val) + Proteins + 0.252 tRNA(Glu)  (chloroplast)

4. ATP pyrophosphohydrolase
   H2O, water + Adenosine 5-triphosphate -> Adenosine 5-monophosphate + Diphosphate, Pyrophosphate + H+, proton  (chloroplast)

5. NADPH:NAD+ oxidoreductase
   NADPH + NAD+ -> NADH + NADP+  (chloroplast)

6. NADPH:NAD+ oxidoreductase (reversible)
   NADH + NADP+ -> NADPH + NAD+  (chloroplast)

7. Convert general glucose to alpha-glucose
   Glucose -> alpha-D-Glucose  (chloroplast)

8. Convert general glucose to beta-glucose
   Glucose -> beta-D-Glucose  (chloroplast)

9. precursorPool (biomass)
   0.1 FAD; Flavin adenine dinucleotide [chloroplast] + 0.1 Glutathione [chloroplast] + 0.1 FMN; Riboflavin-5-phosphate [chloroplast] + 0.1 5,6,7,8-Tetrahydrofolate [chloroplast] + 0.1 Riboflavin [cytosol] + 0.1 Geranyl_diphosphate [chloroplast] + 0.1 Geranylgeranyl_diphosphate [chloroplast] + 0.1 4-Aminobenzoate; p-ABA [cytosol] + 0.1 Isochorismate [cytosol] + 0.1 Phylloquinone [chloroplast] + 0.1 Tetrahydropteroyltri-L-glutamate [chloroplast] + 0.1 Strigol [cytosol] + 0.1 Plastoquinone-9 [chloroplast] + 0.1 Xanthoxin [cytosol] + 0.1 trans-Zeatin riboside [cytosol] + 0.1 Isoprene [chloroplast] -> Secondary metabolites and precursors prod. in chloroplast [chloroplast]

10. precursorPool (biomass) (reversible)
   Secondary metabolites and precursors prod. in chloroplast [chloroplast] -> 0.1 FAD; Flavin adenine dinucleotide [chloroplast] + 0.1 Glutathione [chloroplast] + 0.1 FMN; Riboflavin-5-phosphate [chloroplast] + 0.1 5,6,7,8-Tetrahydrofolate [chloroplast] + 0.1 Riboflavin [cytosol] + 0.1 Geranyl_diphosphate [chloroplast] + 0.1 Geranylgeranyl_diphosphate [chloroplast] + 0.1 4-Aminobenzoate; p-ABA [cytosol] + 0.1 Isochorismate [cytosol] + 0.1 Phylloquinone [chloroplast] + 0.1 Tetrahydropteroyltri-L-glutamate [chloroplast] + 0.1 Strigol [cytosol] + 0.1 Plastoquinone-9 [chloroplast] + 0.1 Xanthoxin [cytosol] + 0.1 trans-Zeatin riboside [cytosol] + 0.1 Isoprene [chloroplast]

11. Magnesium Exchange
   Magnesium_cation [cytosol] -> Magnesium_cation [chloroplast]

12. Magnesium Exchange (reversible)
   Magnesium_cation [chloroplast] -> Magnesium_cation [cytosol]

Boundary reactions, chloroplast, leaves the system: H2O, water; H+, proton; beta-Ionone; (2E,4E,6E)-7-Hydroxy-4-methylhepta-2,4,6-trienal.